One subsystem of Model Exported from COBRA Toolbox (hongzhonglu/yeast_GEM_multi_omics_analysis), a genome-scale metabolic model of Saccharomyces cerevisiae S288C: 12 reactions and 12 genes.

reaction | equation | compartment | EC | gene rule | PMID
thiosulfate:cyanide sulfurtranserase | hydrogen cyanide + thiosulfate <=> 2 H+ + sulphite + thiocyanate | cytoplasm | - | TUM1 [YOR251C] or RDL1 [YOR285W] or RDL2 [YOR286W] | -
hypotaurine:NAD+ oxidoreductase | H2O + NAD + hypotaurine => H+ + NADH + taurine | cytoplasm | - | - | -
FMNH2-dependent alkanesulfonate monooxygenase | FMNH2 + oxygen + 2-hydroxyethane-1-sulfonate => FMN + glycolaldehyde + 2 H+ + H2O + sulphite | cytoplasm | - | - | -
sulfite reductase (NADPH2) | 4 H+ + 3 NADPH + sulphite => 3 H2O + hydrogen sulfide + 3 NADP(+) | cytoplasm | - | MET10 [YFR030W] and MET5 [YJR137C] | -
Hydrogen sulfide oxidation | hydrogen sulfide + 2 oxygen => H+ + sulphate | cytoplasm | - | - | -
sulfate adenylyltransferase (ADP) | ADP + H+ + sulphate => 5'-adenylyl sulfate + phosphate | cytoplasm | - | APA1 [YCL050C] | -
adenylyl-sulfate kinase | 5'-adenylyl sulfate + ATP => 3'-phospho-5'-adenylyl sulfate + ADP + H+ | cytoplasm | - | MET14 [YKL001C] | -
phosphoadenylyl-sulfate reductase (thioredoxin) | 3'-phospho-5'-adenylyl sulfate + TRX1 => adenosine 3',5'-bismonophosphate + H+ + sulphite + TRX1 disulphide | cytoplasm | - | (TRX2 [YGR209C] and MET16 [YPR167C]) or (TRX1 [YLR043C] and MET16 [YPR167C]) | -
3',5'-bisphosphate nucleotidase | adenosine 3',5'-bismonophosphate + H2O => AMP + phosphate | cytoplasm | - | MET22 [YOL064C] | -
trithionate thiosulfohydrolase | H2O + trithionate <=> sulphate + thiosulfate | cytoplasm | - | - | -
L-cysteine hydrogen-sulfide-lyase (deaminating; pyruvate-forming) | H2O + L-cysteine <=> ammonium + pyruvate + hydrogen sulfide | cytoplasm | - | IRC7 [YFR055W] | -
L-cysteine:2-oxoglutarate aminotransferase | 2-oxoglutarate + L-cysteine <=> L-glutamate + 3-mercaptopyruvate | cytoplasm | - | - | -

Subsystem: Sulfur metabolism